# Cardiolipin Biosynthesis CL(i-12:0/13:0/a-17:0/i-24:0) (SMP0669924)

Organism: Rattus norvegicus
Category: Metabolite Pathway / Metabolic
Propagated by homology from SMP0228124

## Summary
Cardiolipin (CL) is an important component of the inner mitochondrial membrane where it constitutes about 20% of the total lipid composition. It is essential for the optimal function of numerous enzymes that are involved in mitochondrial energy metabolism (Wikipedia). Cardiolipin biosynthesis occurs mainly in the mitochondria, but there also exists an alternative synthesis route for CDP-diacylglycerol that takes place in the endoplasmic reticulum. This second route may supplement this pathway. All membrane-localized enzymes are coloured dark green in the image. First, dihydroxyacetone phosphate (or glycerone phosphate) from glycolysis is used by the cytosolic enzyme glycerol-3-phosphate dehydrogenase [NAD(+)] to synthesize sn-glycerol 3-phosphate. Second, the mitochondrial outer membrane enzyme glycerol-3-phosphate acyltransferase esterifies an acyl-group to the sn-1 position of sn-glycerol 3-phosphate to form 1-acyl-sn-glycerol 3-phosphate (lysophosphatidic acid or LPA). Third, the enzyme 1-acyl-sn-glycerol-3-phosphate acyltransferase converts LPA into phosphatidic acid (PA or 1,2-diacyl-sn-glycerol 3-phosphate) by esterifying an acyl-group to the sn-2 position of the glycerol backbone. PA is then transferred to the inner mitochondrial membrane to continue cardiolipin synthesis. Fourth, magnesium-dependent phosphatidate cytidylyltransferase catalyzes the conversion of PA into CDP-diacylglycerol. Fifth, CDP-diacylglycerol--glycerol-3-phosphate 3-phosphatidyltransferase synthesizes phosphatidylglycerophosphate (PGP). Sixth, phosphatidylglycerophosphatase and protein-tyrosine phosphatase dephosphorylates PGP to form phosphatidylglycerol (PG). Last, cardiolipin synthase catalyzes the synthesis of cardiolipin by transferring a phosphatidyl group from a second CDP-diacylglycerol to PG. It requires a divalent metal cation cofactor.

## References
PMID 15057822, PMID 22673903, PMID 15489334, PMID 15632090